Biosynthesis of cofactors - Hydrogenophaga sp. PAMC20947 (part 1 of 2)
KEGG pathway hyc01240
Organism: Hydrogenophaga sp. PAMC20947 (Prokaryotes > Bacteria > Betaproteobacteria > Hydrogenophaga)
The steps and any description are KEGG's general ones. This genome's genes are matched to them by orthology.
Class: Pathway map

[Heme biosynthesis, plants and bacteria, glutamate => heme (module M00121, complete in this genome)]
(1) L-Glutamate => L-Glutamyl-tRNA(Glu). tRNA(Glu) + L-Glutamate + ATP <=> L-Glutamyl-tRNA(Glu) + Diphosphate + AMP (R05578, EC 6.1.1.17). Catalysed by glutamyl-tRNA synthetase: E5678_10435.
(2) L-Glutamyl-tRNA(Glu) => (S)-4-Amino-5-oxopentanoate. L-Glutamyl-tRNA(Glu) + NADPH + H+ <=> (S)-4-Amino-5-oxopentanoate + tRNA(Glu) + NADP+ (R04109, EC 1.2.1.70). Catalysed by glutamyl-tRNA reductase: E5678_11965.
(3) (S)-4-Amino-5-oxopentanoate => 5-Aminolevulinate. 5-Aminolevulinate <=> (S)-4-Amino-5-oxopentanoate (R02272, EC 5.4.3.8). Catalysed by glutamate-1-semialdehyde 2,1-aminomutase: E5678_05890, hemL (E5678_20815).
(4) 5-Aminolevulinate => Porphobilinogen. 2 5-Aminolevulinate <=> Porphobilinogen + 2 H2O (R00036, EC 4.2.1.24). Catalysed by porphobilinogen synthase: hemB (E5678_16060).
(5) Porphobilinogen => Hydroxymethylbilane. 4 Porphobilinogen + H2O <=> Hydroxymethylbilane + 4 Ammonia (R00084, EC 2.5.1.61). Catalysed by hydroxymethylbilane synthase: hemC (E5678_00795).
(6) Hydroxymethylbilane => Uroporphyrinogen III. Hydroxymethylbilane <=> Uroporphyrinogen III + H2O (R03165, EC 4.2.1.75). Catalysed by uroporphyrinogen-III synthase: E5678_00800.
(7) Uroporphyrinogen III => Coproporphyrinogen III. Uroporphyrinogen III <=> Coproporphyrinogen III + 4 CO2 (R03197, EC 4.1.1.37). Catalysed by uroporphyrinogen decarboxylase: E5678_15375.
(8) Coproporphyrinogen III => Protoporphyrinogen IX. Coproporphyrinogen III + Oxygen <=> Protoporphyrinogen IX + 2 CO2 + 2 H2O (R03220, EC 1.3.3.3). Catalysed by coproporphyrinogen III oxidase: hemF (E5678_04425). Alternatively: Coproporphyrinogen III + 2 S-Adenosyl-L-methionine <=> Protoporphyrinogen IX + 2 CO2 + 2 L-Methionine + 2 5'-Deoxyadenosine (R06895, EC 1.3.98.3). Catalysed by oxygen-independent coproporphyrinogen III oxidase: hemN (E5678_03165).
(9) Protoporphyrinogen IX => Protoporphyrin. Protoporphyrinogen IX + 3 Acceptor <=> Protoporphyrin + 3 Reduced acceptor (R12605, EC 1.3.99.-). Catalysed by protoporphyrinogen IX oxidase: E5678_16045.
(10) Protoporphyrin => Heme. Protoporphyrin + Fe2+ <=> Heme + 2 H+ (R00310, EC 4.98.1.1). Catalysed by protoporphyrin/coproporphyrin ferrochelatase: E5678_02900.

[Cobalamin biosynthesis, cobyrinate a,c-diamide => cobalamin (module M00122, complete in this genome)]
(1) Cob(II)yrinate a,c diamide => Adenosyl cobyrinate a,c diamide. 2 ATP + 2 Cob(II)yrinate a,c diamide + [Reduced NADPH---hemoprotein reductase] <=> 2 Triphosphate + 2 Adenosyl cobyrinate a,c diamide + [Oxidized NADPH---hemoprotein reductase] (R12184, EC 2.5.1.17). Catalysed by cob(I)alamin adenosyltransferase: E5678_16910, E5678_16920; cob(I)alamin adenosyltransferase: cobO (E5678_06905).
(2) Adenosyl cobyrinate a,c diamide => Adenosyl cobyrinate hexaamide. Adenosyl cobyrinate a,c diamide + 4 L-Glutamine + 4 ATP + 4 H2O <=> Adenosyl cobyrinate hexaamide + 4 L-Glutamate + 4 Orthophosphate + 4 ADP (R05225, EC 6.3.5.10). Catalysed by adenosylcobyric acid synthase: E5678_06885.
(3) Adenosyl cobyrinate hexaamide => Adenosyl cobinamide. ATP + Adenosyl cobyrinate hexaamide + (R)-1-Aminopropan-2-ol <=> ADP + Orthophosphate + Adenosyl cobinamide (R07302, EC 6.3.1.10). Catalysed by adenosylcobinamide-phosphate synthase: cobD (E5678_06895), E5678_10205.
(4) Adenosyl cobinamide => Adenosyl cobinamide phosphate. Adenosyl cobinamide + ATP <=> Adenosyl cobinamide phosphate + ADP (R05221, EC 2.7.1.156). Catalysed by adenosylcobinamide kinase / adenosylcobinamide-phosphate guanylyltransferase: cobU (E5678_06925). Alternatively: Adenosyl cobinamide + GTP <=> Adenosyl cobinamide phosphate + GDP (R06558, EC 2.7.1.156). Catalysed by adenosylcobinamide kinase / adenosylcobinamide-phosphate guanylyltransferase: cobU.
* Alternative to steps 3-4: Adenosyl cobyrinate hexaamide => Adenosyl cobinamide phosphate. Adenosyl cobyrinate hexaamide + D-1-Aminopropan-2-ol O-phosphate + ATP <=> Adenosyl cobinamide phosphate + ADP + Orthophosphate (R06529, EC 6.3.1.10). Catalysed by adenosylcobinamide-phosphate synthase: cobD, E5678_10205.
(5) Adenosyl cobinamide phosphate => Adenosine-GDP-cobinamide. Adenosyl cobinamide phosphate + GTP <=> Adenosine-GDP-cobinamide + Diphosphate (R05222, EC 2.7.7.62). Catalysed by adenosylcobinamide kinase / adenosylcobinamide-phosphate guanylyltransferase: cobU.
(6) New starting compound: Dimethylbenzimidazole => N1-(5-Phospho-alpha-D-ribosyl)-5,6-dimethylbenzimidazole. Nicotinate D-ribonucleotide + Dimethylbenzimidazole <=> Nicotinate + N1-(5-Phospho-alpha-D-ribosyl)-5,6-dimethylbenzimidazole + H+ (R04148, EC 2.4.2.21). Catalysed by nicotinate-nucleotide--dimethylbenzimidazole phosphoribosyltransferase: cobT (E5678_06880), cobT (E5678_12500).
(7) N1-(5-Phospho-alpha-D-ribosyl)-5,6-dimethylbenzimidazole => alpha-Ribazole. N1-(5-Phospho-alpha-D-ribosyl)-5,6-dimethylbenzimidazole + H2O <=> alpha-Ribazole + Orthophosphate (R04594, EC 3.1.3.73). Catalysed by alpha-ribazole phosphatase: E5678_06870.
(8) Adenosine-GDP-cobinamide + alpha-Ribazole => Cobamide coenzyme. Cobamide coenzyme + GMP <=> Adenosine-GDP-cobinamide + alpha-Ribazole (R05223, EC 2.7.8.26). Catalysed by adenosylcobinamide-GDP ribazoletransferase: E5678_06875.

[Riboflavin biosynthesis, plants and bacteria, GTP => riboflavin/FMN/FAD (module M00125, complete in this genome)]
(1) GTP => 2,5-Diamino-6-(5-phospho-D-ribosylamino)pyrimidin-4(3H)-one. GTP + 4 H2O <=> Formate + 2,5-Diamino-6-(5-phospho-D-ribosylamino)pyrimidin-4(3H)-one + 2 Orthophosphate (R00425, EC 3.5.4.25). Catalysed by 3,4-dihydroxy 2-butanone 4-phosphate synthase / GTP cyclohydrolase II: ribB (E5678_02690).
(2) 2,5-Diamino-6-(5-phospho-D-ribosylamino)pyrimidin-4(3H)-one => 5-Amino-6-(5'-phosphoribosylamino)uracil. 2,5-Diamino-6-(5-phospho-D-ribosylamino)pyrimidin-4(3H)-one + H2O <=> 5-Amino-6-(5'-phosphoribosylamino)uracil + Ammonia (R03459, EC 3.5.4.26). Catalysed by diaminohydroxyphosphoribosylaminopyrimidine deaminase / 5-amino-6-(5-phosphoribosylamino)uracil reductase: ribD (E5678_02700).
(3) 5-Amino-6-(5'-phosphoribosylamino)uracil => 5-Amino-6-(5'-phospho-D-ribitylamino)uracil. 5-Amino-6-(5'-phospho-D-ribitylamino)uracil + NADP+ <=> 5-Amino-6-(5'-phosphoribosylamino)uracil + NADPH + H+ (R03458, EC 1.1.1.193). Catalysed by diaminohydroxyphosphoribosylaminopyrimidine deaminase / 5-amino-6-(5-phosphoribosylamino)uracil reductase: ribD.
(4) 5-Amino-6-(5'-phospho-D-ribitylamino)uracil => 5-Amino-6-(1-D-ribitylamino)uracil. 5-Amino-6-(5'-phospho-D-ribitylamino)uracil + H2O <=> 5-Amino-6-(1-D-ribitylamino)uracil + Orthophosphate (R07280, EC 3.1.3.104). Catalysed by FMN hydrolase / 5-amino-6-(5-phospho-D-ribitylamino)uracil phosphatase: E5678_02905.
(5) New starting compound: D-Ribulose 5-phosphate => L-3,4-Dihydroxybutan-2-one 4-phosphate. D-Ribulose 5-phosphate <=> L-3,4-Dihydroxybutan-2-one 4-phosphate + Formate (R07281, EC 4.1.99.12). Catalysed by 3,4-dihydroxy 2-butanone 4-phosphate synthase / GTP cyclohydrolase II: ribB.
(6) 5-Amino-6-(1-D-ribitylamino)uracil + L-3,4-Dihydroxybutan-2-one 4-phosphate => 6,7-Dimethyl-8-(D-ribityl)lumazine. 5-Amino-6-(1-D-ribitylamino)uracil + L-3,4-Dihydroxybutan-2-one 4-phosphate <=> 6,7-Dimethyl-8-(D-ribityl)lumazine + 2 H2O + Orthophosphate (R04457, EC 2.5.1.78). Catalysed by 6,7-dimethyl-8-ribityllumazine synthase: E5678_02685, E5678_11825.
(7) 6,7-Dimethyl-8-(D-ribityl)lumazine => Riboflavin. 2 6,7-Dimethyl-8-(D-ribityl)lumazine <=> Riboflavin + 5-Amino-6-(1-D-ribitylamino)uracil (R00066, EC 2.5.1.9). Catalysed by riboflavin synthase: E5678_02695.
(8) Riboflavin => FMN. ATP + Riboflavin <=> ADP + FMN (R00549, EC 2.7.1.26). Catalysed by riboflavin kinase / FMN adenylyltransferase: E5678_21665.
(9) FMN => FAD. ATP + FMN <=> Diphosphate + FAD (R00161, EC 2.7.7.2). Catalysed by riboflavin kinase / FMN adenylyltransferase: E5678_21665.

[Tetrahydrofolate biosynthesis, GTP => THF (module M00126, complete in this genome)]
(1) GTP => Formamidopyrimidine nucleoside triphosphate. GTP + H2O <=> Formamidopyrimidine nucleoside triphosphate (R00428, EC 3.5.4.16). Catalysed by GTP cyclohydrolase IA: E5678_11845.
(2) Formamidopyrimidine nucleoside triphosphate => 2,5-Diaminopyrimidine nucleoside triphosphate. Formamidopyrimidine nucleoside triphosphate + H2O <=> 2,5-Diaminopyrimidine nucleoside triphosphate + Formate (R05046, EC 3.5.4.16). Catalysed by GTP cyclohydrolase IA: E5678_11845.
(3) 2,5-Diaminopyrimidine nucleoside triphosphate <=> 2,5-Diamino-6-(5'-triphosphoryl-3',4'-trihydroxy-2'-oxopentyl)-amino-4-oxopyrimidine (R05048, EC 3.5.4.16). Catalysed by GTP cyclohydrolase IA: E5678_11845.
(4) 2,5-Diamino-6-(5'-triphosphoryl-3',4'-trihydroxy-2'-oxopentyl)-amino-4-oxopyrimidine => 7,8-Dihydroneopterin 3'-triphosphate. 7,8-Dihydroneopterin 3'-triphosphate + H2O <=> 2,5-Diamino-6-(5'-triphosphoryl-3',4'-trihydroxy-2'-oxopentyl)-amino-4-oxopyrimidine (R04639, EC 3.5.4.16). Catalysed by GTP cyclohydrolase IA: E5678_11845.
(5) 7,8-Dihydroneopterin 3'-triphosphate => Dihydroneopterin phosphate. 7,8-Dihydroneopterin 3'-triphosphate + H2O <=> Dihydroneopterin phosphate + Diphosphate (R04638, EC 3.6.1.67). Catalysed by dihydroneopterin triphosphate diphosphatase: nudB (E5678_11885).
(6) Dihydroneopterin phosphate => 7,8-Dihydroneopterin. Reaction R04621. No gene is listed for this step.
* Alternative to steps 5-6: 7,8-Dihydroneopterin 3'-triphosphate => 7,8-Dihydroneopterin. 7,8-Dihydroneopterin 3'-triphosphate + 3 H2O <=> 7,8-Dihydroneopterin + 3 Orthophosphate (R04620, EC 3.1.3.1). Catalysed by alkaline phosphatase D: E5678_00250.
(7) 7,8-Dihydroneopterin => 6-(Hydroxymethyl)-7,8-dihydropterin. 7,8-Dihydroneopterin <=> Glycolaldehyde + 6-(Hydroxymethyl)-7,8-dihydropterin (R03504, EC 4.1.2.25). Catalysed by 7,8-dihydroneopterin aldolase/epimerase/oxygenase: E5678_13740.
(8) 6-(Hydroxymethyl)-7,8-dihydropterin => 6-Hydroxymethyl-7,8-dihydropterin diphosphate. ATP + 6-(Hydroxymethyl)-7,8-dihydropterin <=> AMP + 6-Hydroxymethyl-7,8-dihydropterin diphosphate (R03503, EC 2.7.6.3). Catalysed by 2-amino-4-hydroxy-6-hydroxymethyldihydropteridine diphosphokinase: folK (E5678_01265).
(9) From the product of step 7: 6-(Hydroxymethyl)-7,8-dihydropterin => Dihydropteroate. 6-(Hydroxymethyl)-7,8-dihydropterin + 4-Aminobenzoate <=> Dihydropteroate + H2O (R03066, EC 2.5.1.15). Catalysed by dihydropteroate synthase: folP (E5678_06320).
(10) From the product of step 8: 6-Hydroxymethyl-7,8-dihydropterin diphosphate => Dihydropteroate. 6-Hydroxymethyl-7,8-dihydropterin diphosphate + 4-Aminobenzoate <=> Diphosphate + Dihydropteroate (R03067, EC 2.5.1.15). Catalysed by dihydropteroate synthase: folP.
(11) Dihydropteroate => Dihydrofolate. ATP + Dihydropteroate + L-Glutamate <=> ADP + Orthophosphate + Dihydrofolate (R02237, EC 6.3.2.12, 6.3.2.17). Catalysed by dihydrofolate synthase / folylpolyglutamate synthase: folC (E5678_10460).
(12) Dihydrofolate <=> Tetrahydrofolate. Tetrahydrofolate + NAD+ <=> Dihydrofolate + NADH + H+ (R00936, EC 1.5.1.3). Catalysed by dihydrofolate reductase: E5678_01985. Alternatively: Tetrahydrofolate + NADP+ <=> Dihydrofolate + NADPH + H+ (R00939, EC 1.5.1.3). Catalysed by dihydrofolate reductase: E5678_01985.

[Ubiquinone biosynthesis, O2-independent, prokaryotes, chorismate (+ polyprenyl-PP) => ubiquinol (module M00989, complete in this genome)]
(1) Chorismate <=> 4-Hydroxybenzoate. 4-Hydroxybenzoate + Pyruvate <=> Chorismate (R01302, EC 4.1.3.40). Catalysed by chorismate lyase / 3-hydroxybenzoate synthase: E5678_13820.
(2) 4-Hydroxybenzoate + all-trans-Polyprenyl diphosphate => 4-Hydroxy-3-polyprenylbenzoate. all-trans-Polyprenyl diphosphate + 4-Hydroxybenzoate <=> 4-Hydroxy-3-polyprenylbenzoate + Diphosphate (R05000, EC 2.5.1.39). Catalysed by 4-hydroxybenzoate polyprenyltransferase: E5678_14510.
(3) 4-Hydroxy-3-polyprenylbenzoate => 2-Polyprenylphenol. 2-Polyprenylphenol + CO2 <=> 4-Hydroxy-3-polyprenylbenzoate (R04985, EC 4.1.1.98). Catalysed by 4-hydroxy-3-polyprenylbenzoate decarboxylase: ubiD (E5678_18465); flavin prenyltransferase: E5678_18470.
(4) 2-Polyprenylphenol => 2-Polyprenyl-6-hydroxyphenol. 2-Polyprenylphenol + Prephenate + Acceptor <=> 2-Polyprenyl-6-hydroxyphenol + Phenylpyruvate + CO2 + Reduced acceptor (R13439, EC 1.97.1.15). Catalysed by 2-(all-trans-polyprenyl)phenol 6-hydroxylase (prephenate) UbiU: E5678_18495; 2-(all-trans-polyprenyl)phenol 6-hydroxylase (prephenate) UbiV: E5678_18490.
(5) 2-Polyprenyl-6-hydroxyphenol => 2-Polyprenyl-6-methoxyphenol. 2-Polyprenyl-6-hydroxyphenol + S-Adenosyl-L-methionine <=> 2-Polyprenyl-6-methoxyphenol + S-Adenosyl-L-homocysteine (R08769, EC 2.1.1.222). Catalysed by 2-polyprenyl-6-hydroxyphenyl methylase / 3-demethylubiquinone-9 3-methyltransferase: ubiG (E5678_01815).
(6) 2-Polyprenyl-6-methoxyphenol => 2-Methoxy-6-all-trans-polyprenyl-1,4-benzoquinol. 2-Polyprenyl-6-methoxyphenol + Prephenate + Acceptor <=> 2-Methoxy-6-all-trans-polyprenyl-1,4-benzoquinol + Phenylpyruvate + CO2 + Reduced acceptor (R13440, EC 1.97.1.15). Catalysed by 2-(all-trans-polyprenyl)phenol 6-hydroxylase (prephenate) UbiU: E5678_18495; 2-(all-trans-polyprenyl)phenol 6-hydroxylase (prephenate) UbiV: E5678_18490.
(7) 2-Methoxy-6-all-trans-polyprenyl-1,4-benzoquinol => 5-Methoxy-2-methyl-3-(all-trans-polyprenyl)benzene-1,4-diol. S-Adenosyl-L-methionine + 2-Methoxy-6-all-trans-polyprenyl-1,4-benzoquinol <=> S-Adenosyl-L-homocysteine + 5-Methoxy-2-methyl-3-(all-trans-polyprenyl)benzene-1,4-diol (R09737, EC 2.1.1.201). Catalysed by demethylmenaquinone methyltransferase / 2-methoxy-6-polyprenyl-1,4-benzoquinol methylase: ubiE (E5678_11920).
(8) 5-Methoxy-2-methyl-3-(all-trans-polyprenyl)benzene-1,4-diol => 3-Demethylubiquinol. 5-Methoxy-2-methyl-3-(all-trans-polyprenyl)benzene-1,4-diol + Prephenate + Acceptor <=> 3-Demethylubiquinol + Phenylpyruvate + CO2 + Reduced acceptor (R13441, EC 1.97.1.15). Catalysed by 2-(all-trans-polyprenyl)phenol 6-hydroxylase (prephenate) UbiU: E5678_18495; 2-(all-trans-polyprenyl)phenol 6-hydroxylase (prephenate) UbiV: E5678_18490.
(9) 3-Demethylubiquinol => Ubiquinol. S-Adenosyl-L-methionine + 3-Demethylubiquinol <=> S-Adenosyl-L-homocysteine + Ubiquinol (R12657, EC 2.1.1.64). Catalysed by 2-polyprenyl-6-hydroxyphenyl methylase / 3-demethylubiquinone-9 3-methyltransferase: ubiG.

[Pyrimidine ribonucleotide biosynthesis, UMP => UDP/UTP,CDP/CTP (module M00052, complete in this genome)]
(1) UMP <=> UDP. ATP + UMP <=> ADP + UDP (R00158, EC 2.7.4.22). Catalysed by uridylate kinase: E5678_03695.
(2) UDP <=> UTP. ATP + UDP <=> ADP + UTP (R00156, EC 2.7.4.6). Catalysed by nucleoside-diphosphate kinase: E5678_03940.
(3) UTP => CTP. ATP + UTP + Ammonia <=> ADP + Orthophosphate + CTP (R00571, EC 6.3.4.2). Catalysed by CTP synthase: E5678_01610. Alternatively: ATP + UTP + L-Glutamine + H2O <=> ADP + Orthophosphate + CTP + L-Glutamate (R00573, EC 6.3.4.2). Catalysed by CTP synthase: E5678_01610.
(4) CTP <=> CDP. ATP + CDP <=> ADP + CTP (R00570, EC 2.7.4.6). Catalysed by nucleoside-diphosphate kinase: E5678_03940.

[NAD biosynthesis, aspartate => quinolinate => NAD (module M00115, complete in this genome)]
(1) L-Aspartate => Iminoaspartate. L-Aspartate + Oxygen <=> Iminoaspartate + Hydrogen peroxide (R00481, EC 1.4.3.16). Catalysed by L-aspartate oxidase: nadB (E5678_11180).
(2) Iminoaspartate => Quinolinate. Quinolinate + 2 H2O + Orthophosphate <=> Iminoaspartate + Glycerone phosphate (R04292, EC 2.5.1.72). Catalysed by quinolinate synthase: nadA (E5678_11760).
(3) Quinolinate => Nicotinate D-ribonucleotide. Nicotinate D-ribonucleotide + Diphosphate + CO2 <=> Quinolinate + 5-Phospho-alpha-D-ribose 1-diphosphate (R03348, EC 2.4.2.19). Catalysed by nicotinate-nucleotide pyrophosphorylase (carboxylating): nadC (E5678_11765).
(4) Nicotinate D-ribonucleotide => Deamino-NAD+. ATP + Nicotinate D-ribonucleotide <=> Diphosphate + Deamino-NAD+ (R03005, EC 2.7.7.18). Catalysed by nicotinate-nucleotide adenylyltransferase: nadD (E5678_04430).
(5) Deamino-NAD+ => NAD+. ATP + Deamino-NAD+ + L-Glutamine + H2O <=> AMP + Diphosphate + NAD+ + L-Glutamate (R00257, EC 6.3.5.1). Catalysed by NAD+ synthase (glutamine-hydrolysing): E5678_00490, E5678_04535.

[Pantothenate biosynthesis, valine/L-aspartate => pantothenate (module M00119, complete in this genome)]
(1) L-Valine <=> 3-Methyl-2-oxobutanoic acid. L-Valine + 2-Oxoglutarate <=> 3-Methyl-2-oxobutanoic acid + L-Glutamate (R01214, EC 2.6.1.42). Catalysed by branched-chain amino acid aminotransferase: E5678_16175.
(2) 3-Methyl-2-oxobutanoic acid => 2-Dehydropantoate. 5,10-Methylenetetrahydrofolate + 3-Methyl-2-oxobutanoic acid + H2O <=> Tetrahydrofolate + 2-Dehydropantoate (R01226, EC 2.1.2.11). Catalysed by 3-methyl-2-oxobutanoate hydroxymethyltransferase: panB (E5678_11770).
(3) 2-Dehydropantoate => (R)-Pantoate. (R)-Pantoate + NADP+ <=> 2-Dehydropantoate + NADPH + H+ (R02472, EC 1.1.1.169). Catalysed by 2-dehydropantoate 2-reductase: E5678_16095, E5678_16645.
(4) New starting compound: L-Aspartate => beta-Alanine. L-Aspartate <=> beta-Alanine + CO2 (R00489, EC 4.1.1.11). Catalysed by aspartate 1-decarboxylase: E5678_00325.
(5) (R)-Pantoate + beta-Alanine => Pantothenate. ATP + (R)-Pantoate + beta-Alanine <=> AMP + Diphosphate + Pantothenate (R02473, EC 6.3.2.1). Catalysed by pantoate--beta-alanine ligase: E5678_11775.

[Coenzyme A biosynthesis, pantothenate => CoA (module M00120, complete in this genome)]
(1) Pantothenate => D-4'-Phosphopantothenate. ATP + Pantothenate <=> ADP + D-4'-Phosphopantothenate (R03018, EC 2.7.1.33). Catalysed by type III pantothenate kinase: E5678_19930.
(2) D-4'-Phosphopantothenate => (R)-4'-Phosphopantothenoyl-L-cysteine. CTP + D-4'-Phosphopantothenate + L-Cysteine <=> CMP + Diphosphate + (R)-4'-Phosphopantothenoyl-L-cysteine (R04231, EC 6.3.2.5). Catalysed by phosphopantothenoylcysteine decarboxylase / phosphopantothenate---cysteine ligase: coaBC (E5678_01620), E5678_02635.
(3) (R)-4'-Phosphopantothenoyl-L-cysteine => Pantetheine 4'-phosphate. (R)-4'-Phosphopantothenoyl-L-cysteine <=> Pantetheine 4'-phosphate + CO2 (R03269, EC 4.1.1.36). Catalysed by phosphopantothenoylcysteine decarboxylase / phosphopantothenate---cysteine ligase: coaBC, E5678_02635.
(4) Pantetheine 4'-phosphate => Dephospho-CoA. ATP + Pantetheine 4'-phosphate <=> Diphosphate + Dephospho-CoA (R03035, EC 2.7.7.3). Catalysed by pantetheine-phosphate adenylyltransferase: coaD (E5678_11285).
(5) Dephospho-CoA => CoA. ATP + Dephospho-CoA <=> ADP + CoA (R00130, EC 2.7.1.24). Catalysed by dephospho-CoA kinase: E5678_12045.

[Molybdenum cofactor biosynthesis, GTP => molybdenum cofactor (module M00880, complete in this genome)]
(1) GTP => (8S)-3',8-Cyclo-7,8-dihydroguanosine 5'-triphosphate. GTP + S-Adenosyl-L-methionine + Reduced acceptor <=> (8S)-3',8-Cyclo-7,8-dihydroguanosine 5'-triphosphate + 5'-Deoxyadenosine + L-Methionine + Acceptor (R09394, EC 4.1.99.22). Catalysed by GTP 3',8-cyclase: moaA (E5678_06100).
(2) (8S)-3',8-Cyclo-7,8-dihydroguanosine 5'-triphosphate => Precursor Z. (8S)-3',8-Cyclo-7,8-dihydroguanosine 5'-triphosphate + H2O <=> Precursor Z + Diphosphate (R11372, EC 4.6.1.17). Catalysed by cyclic pyranopterin monophosphate synthase: moaC (E5678_18035).
(3) Precursor Z => Molybdopterin. Precursor Z + 2 Thiocarboxy-[sulfur-carrier protein] <=> Molybdopterin + 2 Sulfur-carrier protein (R09395, EC 2.8.1.12). Catalysed by molybdopterin synthase catalytic subunit: E5678_07060.
(4) Molybdopterin => Adenylated molybdopterin. ATP + Molybdopterin <=> Diphosphate + Adenylated molybdopterin (R09726, EC 2.7.7.75). Catalysed by molybdopterin adenylyltransferase: E5678_09585.
(5) Adenylated molybdopterin => Molybdoenzyme molybdenum cofactor. Adenylated molybdopterin + Molybdate <=> Molybdoenzyme molybdenum cofactor + AMP + H2O (R09735, EC 2.10.1.1). Catalysed by molybdopterin molybdotransferase: E5678_06110, E5678_07070.

[Adenine ribonucleotide biosynthesis, IMP => ADP,ATP (module M00049, complete in this genome)]
(1) IMP => N6-(1,2-Dicarboxyethyl)-AMP. GTP + IMP + L-Aspartate <=> GDP + Orthophosphate + N6-(1,2-Dicarboxyethyl)-AMP (R01135, EC 6.3.4.4). Catalysed by adenylosuccinate synthase: E5678_04015.
(2) N6-(1,2-Dicarboxyethyl)-AMP => AMP. N6-(1,2-Dicarboxyethyl)-AMP <=> Fumarate + AMP (R01083, EC 4.3.2.2). Catalysed by adenylosuccinate lyase: purB (E5678_18065).
(3) AMP => ADP. ATP + AMP <=> 2 ADP (R00127, EC 2.7.4.3). Catalysed by adenylate kinase: E5678_04340.
(4) ADP => ATP. ATP + NDP <=> ADP + Nucleoside triphosphate (R00331, EC 2.7.4.6). Catalysed by nucleoside-diphosphate kinase: E5678_03940.

[Lipoic acid biosynthesis, plants and bacteria, octanoyl-ACP => dihydrolipoyl-E2/H (module M00881, complete in this genome)]
(1) Octanoyl-[acp] => [Lipoyl-carrier protein E2]-N6-octanoyl-L-lysine. Octanoyl-[acp] + Lipoyl-carrier protein E2 <=> [Lipoyl-carrier protein E2]-N6-octanoyl-L-lysine + Acyl-carrier protein (R12427, EC 2.3.1.181). Catalysed by lipoyl(octanoyl) transferase: lipB (E5678_15305).
